# Metabolic pathways - Isorropodon fossajaponicum endosymbiont (part 1 of 5)
KEGG pathway ifo01100
Organism: Isorropodon fossajaponicum endosymbiont (Prokaryotes > Bacteria > other Gammaproteobacteria > unclassified Gammaproteobacteria)
Genes are placed on KEGG's reference pathway by orthology. The organism may not use every step.
Class: Pathway map

Fatty acid biosynthesis, elongation (module M00083, complete in this genome)
1. Acetyl-[acyl-carrier protein] + Malonyl-[acyl-carrier protein] <=> Acetoacetyl-[acp]. Acetyl-[acyl-carrier protein] + Malonyl-[acyl-carrier protein] <=> Acetoacetyl-[acp] + CO2 + Acyl-carrier protein (R04355, EC 2.3.1.179, 2.3.1.41). Catalysed by 3-oxoacyl-[acyl-carrier-protein] synthase I: CVFO_0068; 3-oxoacyl-[acyl-carrier-protein] synthase II: fabF (CVFO_1135).
2. Acetoacetyl-[acp] <=> (3R)-3-Hydroxybutanoyl-[acyl-carrier protein]. (3R)-3-Hydroxybutanoyl-[acyl-carrier protein] + NADP+ <=> Acetoacetyl-[acp] + NADPH + H+ (R04533, EC 1.1.1.100). Catalysed by 3-oxoacyl-[acyl-carrier protein] reductase: fabG (CVFO_1528).
3. (3R)-3-Hydroxybutanoyl-[acyl-carrier protein] <=> But-2-enoyl-[acyl-carrier protein]. (3R)-3-Hydroxybutanoyl-[acyl-carrier protein] <=> But-2-enoyl-[acyl-carrier protein] + H2O (R04428, EC 4.2.1.59). Catalysed by 3-hydroxyacyl-[acyl-carrier protein] dehydratase / trans-2-decenoyl-[acyl-carrier protein] isomerase: fabA (CVFO_0069); 3-hydroxyacyl-[acyl-carrier-protein] dehydratase: fabZ (CVFO_1124).
4. But-2-enoyl-[acyl-carrier protein] <=> Butyryl-[acp]. Butyryl-[acp] + NAD+ <=> But-2-enoyl-[acyl-carrier protein] + NADH + H+ (R04429, EC 1.3.1.9). Catalysed by enoyl-[acyl-carrier protein] reductase I: fabI (CVFO_1074). Alternatively: Butyryl-[acp] + NADP+ <=> But-2-enoyl-[acyl-carrier protein] + NADPH + H+ (R04430, EC 1.3.1.10). Catalysed by enoyl-[acyl-carrier protein] reductase I: fabI.
5. Butyryl-[acp] + Malonyl-[acyl-carrier protein] <=> 3-Oxohexanoyl-[acp]. Butyryl-[acp] + Malonyl-[acyl-carrier protein] <=> 3-Oxohexanoyl-[acp] + CO2 + Acyl-carrier protein (R04952, EC 2.3.1.179, 2.3.1.41). Catalysed by 3-oxoacyl-[acyl-carrier-protein] synthase I: CVFO_0068; 3-oxoacyl-[acyl-carrier-protein] synthase II: fabF.
6. 3-Oxohexanoyl-[acp] <=> (3R)-3-Hydroxyhexanoyl-[acyl-carrier protein]. (3R)-3-Hydroxyhexanoyl-[acyl-carrier protein] + NADP+ <=> 3-Oxohexanoyl-[acp] + NADPH + H+ (R04953, EC 1.1.1.100). Catalysed by 3-oxoacyl-[acyl-carrier protein] reductase: fabG.
7. (3R)-3-Hydroxyhexanoyl-[acyl-carrier protein] <=> trans-Hex-2-enoyl-[acp]. (3R)-3-Hydroxyhexanoyl-[acyl-carrier protein] <=> trans-Hex-2-enoyl-[acp] + H2O (R04954, EC 4.2.1.59). Catalysed by 3-hydroxyacyl-[acyl-carrier protein] dehydratase / trans-2-decenoyl-[acyl-carrier protein] isomerase: fabA; 3-hydroxyacyl-[acyl-carrier-protein] dehydratase: fabZ.
8. trans-Hex-2-enoyl-[acp] <=> Hexanoyl-[acp]. Hexanoyl-[acp] + NAD+ <=> trans-Hex-2-enoyl-[acp] + NADH + H+ (R04955, EC 1.3.1.9). Catalysed by enoyl-[acyl-carrier protein] reductase I: fabI. Alternatively: Hexanoyl-[acp] + NADP+ <=> trans-Hex-2-enoyl-[acp] + NADPH + H+ (R04956, EC 1.3.1.10). Catalysed by enoyl-[acyl-carrier protein] reductase I: fabI.
9. Hexanoyl-[acp] + Malonyl-[acyl-carrier protein] <=> 3-Oxooctanoyl-[acp]. Hexanoyl-[acp] + Malonyl-[acyl-carrier protein] <=> 3-Oxooctanoyl-[acp] + CO2 + Acyl-carrier protein (R04957, EC 2.3.1.179, 2.3.1.41). Catalysed by 3-oxoacyl-[acyl-carrier-protein] synthase I: CVFO_0068; 3-oxoacyl-[acyl-carrier-protein] synthase II: fabF.
10. 3-Oxooctanoyl-[acp] <=> (3R)-3-Hydroxyoctanoyl-[acyl-carrier protein]. (3R)-3-Hydroxyoctanoyl-[acyl-carrier protein] + NADP+ <=> 3-Oxooctanoyl-[acp] + NADPH + H+ (R04536, EC 1.1.1.100). Catalysed by 3-oxoacyl-[acyl-carrier protein] reductase: fabG.
11. (3R)-3-Hydroxyoctanoyl-[acyl-carrier protein] <=> trans-Oct-2-enoyl-[acp]. (3R)-3-Hydroxyoctanoyl-[acyl-carrier protein] <=> trans-Oct-2-enoyl-[acp] + H2O (R04537, EC 4.2.1.59). Catalysed by 3-hydroxyacyl-[acyl-carrier protein] dehydratase / trans-2-decenoyl-[acyl-carrier protein] isomerase: fabA; 3-hydroxyacyl-[acyl-carrier-protein] dehydratase: fabZ.
12. trans-Oct-2-enoyl-[acp] <=> Octanoyl-[acp]. Octanoyl-[acp] + NAD+ <=> trans-Oct-2-enoyl-[acp] + NADH + H+ (R04958, EC 1.3.1.9). Catalysed by enoyl-[acyl-carrier protein] reductase I: fabI. Alternatively: Octanoyl-[acp] + NADP+ <=> trans-Oct-2-enoyl-[acp] + NADPH + H+ (R04959, EC 1.3.1.10). Catalysed by enoyl-[acyl-carrier protein] reductase I: fabI.
13. Octanoyl-[acp] + Malonyl-[acyl-carrier protein] <=> 3-Oxodecanoyl-[acp]. Octanoyl-[acp] + Malonyl-[acyl-carrier protein] <=> 3-Oxodecanoyl-[acp] + CO2 + Acyl-carrier protein (R04960, EC 2.3.1.179, 2.3.1.41). Catalysed by 3-oxoacyl-[acyl-carrier-protein] synthase I: CVFO_0068; 3-oxoacyl-[acyl-carrier-protein] synthase II: fabF.
14. 3-Oxodecanoyl-[acp] <=> (3R)-3-Hydroxydecanoyl-[acyl-carrier protein]. (3R)-3-Hydroxydecanoyl-[acyl-carrier protein] + NADP+ <=> 3-Oxodecanoyl-[acp] + NADPH (R04534, EC 1.1.1.100). Catalysed by 3-oxoacyl-[acyl-carrier protein] reductase: fabG.
15. (3R)-3-Hydroxydecanoyl-[acyl-carrier protein] <=> trans-Dec-2-enoyl-[acp]. (3R)-3-Hydroxydecanoyl-[acyl-carrier protein] <=> trans-Dec-2-enoyl-[acp] + H2O (R04535, EC 4.2.1.59). Catalysed by 3-hydroxyacyl-[acyl-carrier protein] dehydratase / trans-2-decenoyl-[acyl-carrier protein] isomerase: fabA; 3-hydroxyacyl-[acyl-carrier-protein] dehydratase: fabZ.
16. trans-Dec-2-enoyl-[acp] <=> Decanoyl-[acp]. Decanoyl-[acp] + NAD+ <=> trans-Dec-2-enoyl-[acp] + NADH + H+ (R04961, EC 1.3.1.9). Catalysed by enoyl-[acyl-carrier protein] reductase I: fabI. Alternatively: Decanoyl-[acp] + NADP+ <=> trans-Dec-2-enoyl-[acp] + NADPH + H+ (R04962, EC 1.3.1.10). Catalysed by enoyl-[acyl-carrier protein] reductase I: fabI.
17. Decanoyl-[acp] + Malonyl-[acyl-carrier protein] <=> 3-Oxododecanoyl-[acp]. Decanoyl-[acp] + Malonyl-[acyl-carrier protein] <=> 3-Oxododecanoyl-[acp] + CO2 + Acyl-carrier protein (R04963, EC 2.3.1.179, 2.3.1.41). Catalysed by 3-oxoacyl-[acyl-carrier-protein] synthase I: CVFO_0068; 3-oxoacyl-[acyl-carrier-protein] synthase II: fabF.
18. 3-Oxododecanoyl-[acp] <=> (3R)-3-Hydroxydodecanoyl-[acyl-carrier protein]. (3R)-3-Hydroxydodecanoyl-[acyl-carrier protein] + NADP+ <=> 3-Oxododecanoyl-[acp] + NADPH + H+ (R04964, EC 1.1.1.100). Catalysed by 3-oxoacyl-[acyl-carrier protein] reductase: fabG.
19. (3R)-3-Hydroxydodecanoyl-[acyl-carrier protein] <=> trans-Dodec-2-enoyl-[acp]. (3R)-3-Hydroxydodecanoyl-[acyl-carrier protein] <=> trans-Dodec-2-enoyl-[acp] + H2O (R04965, EC 4.2.1.59). Catalysed by 3-hydroxyacyl-[acyl-carrier protein] dehydratase / trans-2-decenoyl-[acyl-carrier protein] isomerase: fabA; 3-hydroxyacyl-[acyl-carrier-protein] dehydratase: fabZ.
20. trans-Dodec-2-enoyl-[acp] <=> Dodecanoyl-[acyl-carrier protein]. Dodecanoyl-[acyl-carrier protein] + NAD+ <=> trans-Dodec-2-enoyl-[acp] + NADH + H+ (R04724, EC 1.3.1.9). Catalysed by enoyl-[acyl-carrier protein] reductase I: fabI. Alternatively: Dodecanoyl-[acyl-carrier protein] + NADP+ <=> trans-Dodec-2-enoyl-[acp] + NADPH + H+ (R04725, EC 1.3.1.10). Catalysed by enoyl-[acyl-carrier protein] reductase I: fabI.
21. Dodecanoyl-[acyl-carrier protein] + Malonyl-[acyl-carrier protein] <=> 3-Oxotetradecanoyl-[acp]. Dodecanoyl-[acyl-carrier protein] + Malonyl-[acyl-carrier protein] <=> 3-Oxotetradecanoyl-[acp] + CO2 + Acyl-carrier protein (R04726, EC 2.3.1.179, 2.3.1.41). Catalysed by 3-oxoacyl-[acyl-carrier-protein] synthase I: CVFO_0068; 3-oxoacyl-[acyl-carrier-protein] synthase II: fabF.
22. 3-Oxotetradecanoyl-[acp] <=> (3R)-3-Hydroxytetradecanoyl-[acyl-carrier protein]. (3R)-3-Hydroxytetradecanoyl-[acyl-carrier protein] + NADP+ <=> 3-Oxotetradecanoyl-[acp] + NADPH + H+ (R04566, EC 1.1.1.100). Catalysed by 3-oxoacyl-[acyl-carrier protein] reductase: fabG.
23. (3R)-3-Hydroxytetradecanoyl-[acyl-carrier protein] <=> trans-Tetradec-2-enoyl-[acp]. (3R)-3-Hydroxytetradecanoyl-[acyl-carrier protein] <=> trans-Tetradec-2-enoyl-[acp] + H2O (R04568, EC 4.2.1.59). Catalysed by 3-hydroxyacyl-[acyl-carrier protein] dehydratase / trans-2-decenoyl-[acyl-carrier protein] isomerase: fabA; 3-hydroxyacyl-[acyl-carrier-protein] dehydratase: fabZ.
24. trans-Tetradec-2-enoyl-[acp] <=> Tetradecanoyl-[acp]. Tetradecanoyl-[acp] + NAD+ <=> trans-Tetradec-2-enoyl-[acp] + NADH + H+ (R04966, EC 1.3.1.9). Catalysed by enoyl-[acyl-carrier protein] reductase I: fabI. Alternatively: Tetradecanoyl-[acp] + NADP+ <=> trans-Tetradec-2-enoyl-[acp] + NADPH + H+ (R04967, EC 1.3.1.10). Catalysed by enoyl-[acyl-carrier protein] reductase I: fabI.
25. Tetradecanoyl-[acp] + Malonyl-[acyl-carrier protein] <=> 3-Oxohexadecanoyl-[acp]. Tetradecanoyl-[acp] + Malonyl-[acyl-carrier protein] <=> 3-Oxohexadecanoyl-[acp] + CO2 + Acyl-carrier protein (R04968, EC 2.3.1.179, 2.3.1.41). Catalysed by 3-oxoacyl-[acyl-carrier-protein] synthase I: CVFO_0068; 3-oxoacyl-[acyl-carrier-protein] synthase II: fabF.
26. 3-Oxohexadecanoyl-[acp] <=> (3R)-3-Hydroxypalmitoyl-[acyl-carrier protein]. (3R)-3-Hydroxypalmitoyl-[acyl-carrier protein] + NADP+ <=> 3-Oxohexadecanoyl-[acp] + NADPH + H+ (R04543, EC 1.1.1.100). Catalysed by 3-oxoacyl-[acyl-carrier protein] reductase: fabG.
27. (3R)-3-Hydroxypalmitoyl-[acyl-carrier protein] <=> trans-Hexadec-2-enoyl-[acp]. (3R)-3-Hydroxypalmitoyl-[acyl-carrier protein] <=> trans-Hexadec-2-enoyl-[acp] + H2O (R04544, EC 4.2.1.59). Catalysed by 3-hydroxyacyl-[acyl-carrier protein] dehydratase / trans-2-decenoyl-[acyl-carrier protein] isomerase: fabA; 3-hydroxyacyl-[acyl-carrier-protein] dehydratase: fabZ.
28. trans-Hexadec-2-enoyl-[acp] <=> Hexadecanoyl-[acp]. Hexadecanoyl-[acp] + NAD+ <=> trans-Hexadec-2-enoyl-[acp] + NADH + H+ (R04969, EC 1.3.1.9). Catalysed by enoyl-[acyl-carrier protein] reductase I: fabI. Alternatively: Hexadecanoyl-[acp] + NADP+ <=> trans-Hexadec-2-enoyl-[acp] + NADPH + H+ (R04970, EC 1.3.1.10). Catalysed by enoyl-[acyl-carrier protein] reductase I: fabI.

Valine/isoleucine biosynthesis, pyruvate => valine / 2-oxobutanoate => isoleucine (module M00019, complete in this genome)
1. Pyruvate <=> (S)-2-Acetolactate. (S)-2-Acetolactate + CO2 <=> 2 Pyruvate (R00226, EC 2.2.1.6). Catalysed by acetolactate synthase I/II/III large subunit: ilvG (CVFO_0439), ilvB (CVFO_0477); acetolactate synthase I/III small subunit: ilvH (CVFO_0440).
2. (S)-2-Acetolactate <=> 3-Hydroxy-3-methyl-2-oxobutanoic acid (R05071, EC 1.1.1.86). Catalysed by ketol-acid reductoisomerase: ilvC (CVFO_0441).
3. 3-Hydroxy-3-methyl-2-oxobutanoic acid => (R)-2,3-Dihydroxy-3-methylbutanoate. (R)-2,3-Dihydroxy-3-methylbutanoate + NADP+ <=> 3-Hydroxy-3-methyl-2-oxobutanoic acid + NADPH + H+ (R04440, EC 1.1.1.86). Catalysed by ketol-acid reductoisomerase: ilvC.
* Alternative to steps 2-3: (S)-2-Acetolactate => (R)-2,3-Dihydroxy-3-methylbutanoate. (R)-2,3-Dihydroxy-3-methylbutanoate + NADP+ <=> (S)-2-Acetolactate + NADPH + H+ (R04439, EC 1.1.1.86). Catalysed by ketol-acid reductoisomerase: ilvC.
4. (R)-2,3-Dihydroxy-3-methylbutanoate <=> 3-Methyl-2-oxobutanoic acid. (R)-2,3-Dihydroxy-3-methylbutanoate <=> 3-Methyl-2-oxobutanoic acid + H2O (R04441, EC 4.2.1.9). Catalysed by dihydroxy-acid dehydratase: ilvD (CVFO_0861).
5. 3-Methyl-2-oxobutanoic acid <=> L-Valine. L-Valine + 2-Oxoglutarate <=> 3-Methyl-2-oxobutanoic acid + L-Glutamate (R01214, EC 2.6.1.42). Catalysed by branched-chain amino acid aminotransferase: ilvE (CVFO_0296).
6. New starting compound: 2-Oxobutanoate <=> (S)-2-Aceto-2-hydroxybutanoate. Pyruvate + 2-Oxobutanoate <=> (S)-2-Aceto-2-hydroxybutanoate + CO2 (R08648, EC 2.2.1.6). Catalysed by acetolactate synthase I/II/III large subunit: ilvG, ilvB; acetolactate synthase I/III small subunit: ilvH.
7. (S)-2-Aceto-2-hydroxybutanoate <=> (R)-3-Hydroxy-3-methyl-2-oxopentanoate (R05069, EC 1.1.1.86). Catalysed by ketol-acid reductoisomerase: ilvC.
8. (R)-3-Hydroxy-3-methyl-2-oxopentanoate => (R)-2,3-Dihydroxy-3-methylpentanoate. (R)-2,3-Dihydroxy-3-methylpentanoate + NADP+ <=> (R)-3-Hydroxy-3-methyl-2-oxopentanoate + NADPH + H+ (R05068, EC 1.1.1.86). Catalysed by ketol-acid reductoisomerase: ilvC.
9. (R)-2,3-Dihydroxy-3-methylpentanoate <=> (S)-3-Methyl-2-oxopentanoic acid. (R)-2,3-Dihydroxy-3-methylpentanoate <=> (S)-3-Methyl-2-oxopentanoic acid + H2O (R05070, EC 4.2.1.9). Catalysed by dihydroxy-acid dehydratase: ilvD.
10. (S)-3-Methyl-2-oxopentanoic acid <=> L-Isoleucine. L-Isoleucine + 2-Oxoglutarate <=> (S)-3-Methyl-2-oxopentanoic acid + L-Glutamate (R02199, EC 2.6.1.42). Catalysed by branched-chain amino acid aminotransferase: ilvE.

De novo purine biosynthesis, PRPP + glutamine => IMP (module M00048, complete in this genome)
1. 5-Phospho-alpha-D-ribose 1-diphosphate + L-Glutamine <=> 5-Phosphoribosylamine. 5-Phosphoribosylamine + Diphosphate + L-Glutamate <=> L-Glutamine + 5-Phospho-alpha-D-ribose 1-diphosphate + H2O (R01072, EC 2.4.2.14). Catalysed by amidophosphoribosyltransferase: purF (CVFO_0071).
2. 5-Phosphoribosylamine <=> 5'-Phosphoribosylglycinamide. ATP + 5-Phosphoribosylamine + Glycine <=> ADP + Orthophosphate + 5'-Phosphoribosylglycinamide (R04144, EC 6.3.4.13). Catalysed by phosphoribosylamine---glycine ligase: CVFO_0036.
3. 5'-Phosphoribosylglycinamide <=> 5'-Phosphoribosyl-N-formylglycinamide. 10-Formyltetrahydrofolate + 5'-Phosphoribosylglycinamide <=> Tetrahydrofolate + 5'-Phosphoribosyl-N-formylglycinamide (R04325, EC 2.1.2.2). Catalysed by phosphoribosylglycinamide formyltransferase 1: purN (CVFO_0966).
4. 5'-Phosphoribosyl-N-formylglycinamide <=> 2-(Formamido)-N1-(5'-phosphoribosyl)acetamidine. ATP + 5'-Phosphoribosyl-N-formylglycinamide + L-Glutamine + H2O <=> ADP + Orthophosphate + 2-(Formamido)-N1-(5'-phosphoribosyl)acetamidine + L-Glutamate (R04463, EC 6.3.5.3). Catalysed by phosphoribosylformylglycinamidine synthase: purL (CVFO_0889).
5. 2-(Formamido)-N1-(5'-phosphoribosyl)acetamidine <=> Aminoimidazole ribotide. ATP + 2-(Formamido)-N1-(5'-phosphoribosyl)acetamidine <=> ADP + Orthophosphate + Aminoimidazole ribotide (R04208, EC 6.3.3.1). Catalysed by phosphoribosylformylglycinamidine cyclo-ligase: purM (CVFO_0965).
6. Aminoimidazole ribotide <=> 5-Carboxyamino-1-(5-phospho-D-ribosyl)imidazole. ATP + Aminoimidazole ribotide + HCO3- <=> ADP + Orthophosphate + 5-Carboxyamino-1-(5-phospho-D-ribosyl)imidazole (R07404, EC 6.3.4.18). Catalysed by 5-(carboxyamino)imidazole ribonucleotide synthase: purK (CVFO_1560).
7. 5-Carboxyamino-1-(5-phospho-D-ribosyl)imidazole <=> 1-(5-Phospho-D-ribosyl)-5-amino-4-imidazolecarboxylate (R07405, EC 5.4.99.18). Catalysed by 5-(carboxyamino)imidazole ribonucleotide mutase: purE (CVFO_1561).
8. 1-(5-Phospho-D-ribosyl)-5-amino-4-imidazolecarboxylate <=> 1-(5'-Phosphoribosyl)-5-amino-4-(N-succinocarboxamide)-imidazole. ATP + 1-(5-Phospho-D-ribosyl)-5-amino-4-imidazolecarboxylate + L-Aspartate <=> ADP + Orthophosphate + 1-(5'-Phosphoribosyl)-5-amino-4-(N-succinocarboxamide)-imidazole (R04591, EC 6.3.2.6). Catalysed by phosphoribosylaminoimidazole-succinocarboxamide synthase: purC (CVFO_1063).
9. 1-(5'-Phosphoribosyl)-5-amino-4-(N-succinocarboxamide)-imidazole <=> 1-(5'-Phosphoribosyl)-5-amino-4-imidazolecarboxamide. 1-(5'-Phosphoribosyl)-5-amino-4-(N-succinocarboxamide)-imidazole <=> Fumarate + 1-(5'-Phosphoribosyl)-5-amino-4-imidazolecarboxamide (R04559, EC 4.3.2.2). Catalysed by adenylosuccinate lyase: purB (CVFO_1169).
10. 1-(5'-Phosphoribosyl)-5-amino-4-imidazolecarboxamide <=> 1-(5'-Phosphoribosyl)-5-formamido-4-imidazolecarboxamide. 10-Formyltetrahydrofolate + 1-(5'-Phosphoribosyl)-5-amino-4-imidazolecarboxamide <=> Tetrahydrofolate + 1-(5'-Phosphoribosyl)-5-formamido-4-imidazolecarboxamide (R04560, EC 2.1.2.3). Catalysed by phosphoribosylaminoimidazolecarboxamide formyltransferase / IMP cyclohydrolase: purH (CVFO_0316).
11. 1-(5'-Phosphoribosyl)-5-formamido-4-imidazolecarboxamide <=> IMP. IMP + H2O <=> 1-(5'-Phosphoribosyl)-5-formamido-4-imidazolecarboxamide (R01127, EC 3.5.4.10). Catalysed by phosphoribosylaminoimidazolecarboxamide formyltransferase / IMP cyclohydrolase: purH.

Lysine biosynthesis, succinyl-DAP pathway, aspartate => lysine (module M00016, complete in this genome)
1. L-Aspartate <=> 4-Phospho-L-aspartate. ATP + L-Aspartate <=> ADP + 4-Phospho-L-aspartate (R00480, EC 2.7.2.4). Catalysed by aspartate kinase: lysC (CVFO_0295).
2. 4-Phospho-L-aspartate <=> L-Aspartate 4-semialdehyde. L-Aspartate 4-semialdehyde + Orthophosphate + NADP+ <=> 4-Phospho-L-aspartate + NADPH + H+ (R02291, EC 1.2.1.11). Catalysed by aspartate-semialdehyde dehydrogenase: asd (CVFO_0337).
3. L-Aspartate 4-semialdehyde <=> (2S,4S)-4-Hydroxy-2,3,4,5-tetrahydrodipicolinate. L-Aspartate 4-semialdehyde + Pyruvate <=> (2S,4S)-4-Hydroxy-2,3,4,5-tetrahydrodipicolinate + H2O (R10147, EC 4.3.3.7). Catalysed by 4-hydroxy-tetrahydrodipicolinate synthase: dapA (CVFO_0907).
4. (2S,4S)-4-Hydroxy-2,3,4,5-tetrahydrodipicolinate <=> 2,3,4,5-Tetrahydrodipicolinate. 2,3,4,5-Tetrahydrodipicolinate + NAD+ + H2O <=> (2S,4S)-4-Hydroxy-2,3,4,5-tetrahydrodipicolinate + NADH + H+ (R04198, EC 1.17.1.8). Catalysed by 4-hydroxy-tetrahydrodipicolinate reductase: dapB (CVFO_1575). Alternatively: 2,3,4,5-Tetrahydrodipicolinate + NADP+ + H2O <=> (2S,4S)-4-Hydroxy-2,3,4,5-tetrahydrodipicolinate + NADPH + H+ (R04199, EC 1.17.1.8). Catalysed by 4-hydroxy-tetrahydrodipicolinate reductase: dapB.
5. 2,3,4,5-Tetrahydrodipicolinate <=> N-Succinyl-2-L-amino-6-oxoheptanedioate. Succinyl-CoA + 2,3,4,5-Tetrahydrodipicolinate + H2O <=> CoA + N-Succinyl-2-L-amino-6-oxoheptanedioate (R04365, EC 2.3.1.117). Catalysed by 2,3,4,5-tetrahydropyridine-2,6-dicarboxylate N-succinyltransferase: dapD (CVFO_0377).
6. N-Succinyl-2-L-amino-6-oxoheptanedioate <=> N-Succinyl-LL-2,6-diaminoheptanedioate. N-Succinyl-LL-2,6-diaminoheptanedioate + 2-Oxoglutarate <=> N-Succinyl-2-L-amino-6-oxoheptanedioate + L-Glutamate (R04475, EC 2.6.1.17). Catalysed by acetylornithine/N-succinyldiaminopimelate aminotransferase: argD (CVFO_0447).
7. N-Succinyl-LL-2,6-diaminoheptanedioate <=> LL-2,6-Diaminoheptanedioate. N-Succinyl-LL-2,6-diaminoheptanedioate + H2O <=> Succinate + LL-2,6-Diaminoheptanedioate (R02734, EC 3.5.1.18). Catalysed by succinyl-diaminopimelate desuccinylase: dapE (CVFO_0956).
8. LL-2,6-Diaminoheptanedioate <=> meso-2,6-Diaminoheptanedioate (R02735, EC 5.1.1.7). Catalysed by diaminopimelate epimerase: dapF (CVFO_1119).
9. meso-2,6-Diaminoheptanedioate <=> L-Lysine. meso-2,6-Diaminoheptanedioate <=> L-Lysine + CO2 (R00451, EC 4.1.1.20). Catalysed by diaminopimelate decarboxylase: lysA (CVFO_1256).

Heme biosynthesis, plants and bacteria, glutamate => heme (module M00121, complete in this genome)
1. L-Glutamate <=> L-Glutamyl-tRNA(Glu). tRNA(Glu) + L-Glutamate + ATP <=> L-Glutamyl-tRNA(Glu) + Diphosphate + AMP (R05578, EC 6.1.1.17). Catalysed by glutamyl-tRNA synthetase: gltX (CVFO_1026).
2. L-Glutamyl-tRNA(Glu) <=> (S)-4-Amino-5-oxopentanoate. L-Glutamyl-tRNA(Glu) + NADPH + H+ <=> (S)-4-Amino-5-oxopentanoate + tRNA(Glu) + NADP+ (R04109, EC 1.2.1.70). Catalysed by glutamyl-tRNA reductase: hemA (CVFO_0229).
3. (S)-4-Amino-5-oxopentanoate <=> 5-Aminolevulinate. 5-Aminolevulinate <=> (S)-4-Amino-5-oxopentanoate (R02272, EC 5.4.3.8). Catalysed by glutamate-1-semialdehyde 2,1-aminomutase: hemL (CVFO_1416).
4. 5-Aminolevulinate <=> Porphobilinogen. 2 5-Aminolevulinate <=> Porphobilinogen + 2 H2O (R00036, EC 4.2.1.24). Catalysed by porphobilinogen synthase: hemB (CVFO_0872).
5. Porphobilinogen <=> Hydroxymethylbilane. 4 Porphobilinogen + H2O <=> Hydroxymethylbilane + 4 Ammonia (R00084, EC 2.5.1.61). Catalysed by hydroxymethylbilane synthase: hemC (CVFO_0164).
6. Hydroxymethylbilane <=> Uroporphyrinogen III. Hydroxymethylbilane <=> Uroporphyrinogen III + H2O (R03165, EC 4.2.1.75). Catalysed by uroporphyrinogen-III synthase: hemD (CVFO_0530).
7. Uroporphyrinogen III <=> Coproporphyrinogen III. Uroporphyrinogen III <=> Coproporphyrinogen III + 4 CO2 (R03197, EC 4.1.1.37). Catalysed by uroporphyrinogen decarboxylase: hemE (CVFO_1299).
8. Coproporphyrinogen III <=> Protoporphyrinogen IX. Coproporphyrinogen III + Oxygen <=> Protoporphyrinogen IX + 2 CO2 + 2 H2O (R03220, EC 1.3.3.3). Catalysed by coproporphyrinogen III oxidase: hemF (CVFO_0687).
9. Protoporphyrinogen IX <=> Protoporphyrin. Protoporphyrinogen IX + 3 Acceptor <=> Protoporphyrin + 3 Reduced acceptor (R12605, EC 1.3.99.-). Catalysed by protoporphyrinogen IX oxidase: CVFO_0178.
10. Protoporphyrin <=> Heme. Protoporphyrin + Fe2+ <=> Heme + 2 H+ (R00310, EC 4.98.1.1). Catalysed by protoporphyrin/coproporphyrin ferrochelatase: hemH (CVFO_0843).

Pimeloyl-ACP biosynthesis, BioC-BioH pathway, malonyl-ACP => pimeloyl-ACP (module M00572, complete in this genome)
1. Malonyl-[acyl-carrier protein] <=> Malonyl-[acp] methyl ester. S-Adenosyl-L-methionine + Malonyl-[acyl-carrier protein] <=> S-Adenosyl-L-homocysteine + Malonyl-[acp] methyl ester (R09543, EC 2.1.1.197). Catalysed by malonyl-CoA O-methyltransferase: CVFO_0974.
2. Malonyl-[acp] methyl ester <=> 3-Ketoglutaryl-[acp] methyl ester. Malonyl-[acp] methyl ester + Malonyl-[acyl-carrier protein] <=> 3-Ketoglutaryl-[acp] methyl ester + CO2 + Acyl-carrier protein (R10115, EC 2.3.1.179, 2.3.1.41). Catalysed by 3-oxoacyl-[acyl-carrier-protein] synthase I: CVFO_0068; 3-oxoacyl-[acyl-carrier-protein] synthase II: fabF.
3. 3-Ketoglutaryl-[acp] methyl ester <=> 3-Hydroxyglutaryl-[acp] methyl ester. 3-Ketoglutaryl-[acp] methyl ester + NADPH + H+ <=> 3-Hydroxyglutaryl-[acp] methyl ester + NADP+ (R10116, EC 1.1.1.100). Catalysed by 3-oxoacyl-[acyl-carrier protein] reductase: fabG.
4. 3-Hydroxyglutaryl-[acp] methyl ester <=> Enoylglutaryl-[acp] methyl ester. 3-Hydroxyglutaryl-[acp] methyl ester <=> Enoylglutaryl-[acp] methyl ester + H2O (R10117, EC 4.2.1.59). Catalysed by 3-hydroxyacyl-[acyl-carrier-protein] dehydratase: fabZ.
5. Enoylglutaryl-[acp] methyl ester <=> Glutaryl-[acp] methyl ester. Enoylglutaryl-[acp] methyl ester + NADPH + H+ <=> Glutaryl-[acp] methyl ester + NADP+ (R10118, EC 1.3.1.10). Catalysed by enoyl-[acyl-carrier protein] reductase I: fabI.
6. Glutaryl-[acp] methyl ester <=> 3-Ketopimeloyl-[acp] methyl ester. Glutaryl-[acp] methyl ester + Malonyl-[acyl-carrier protein] <=> 3-Ketopimeloyl-[acp] methyl ester + CO2 + Acyl-carrier protein (R10119, EC 2.3.1.179, 2.3.1.41). Catalysed by 3-oxoacyl-[acyl-carrier-protein] synthase I: CVFO_0068; 3-oxoacyl-[acyl-carrier-protein] synthase II: fabF.
7. 3-Ketopimeloyl-[acp] methyl ester <=> 3-Hydroxypimeloyl-[acp] methyl ester. 3-Ketopimeloyl-[acp] methyl ester + NADPH + H+ <=> 3-Hydroxypimeloyl-[acp] methyl ester + NADP+ (R10120, EC 1.1.1.100). Catalysed by 3-oxoacyl-[acyl-carrier protein] reductase: fabG.
8. 3-Hydroxypimeloyl-[acp] methyl ester <=> Enoylpimeloyl-[acp] methyl ester. 3-Hydroxypimeloyl-[acp] methyl ester <=> Enoylpimeloyl-[acp] methyl ester + H2O (R10121, EC 4.2.1.59). Catalysed by 3-hydroxyacyl-[acyl-carrier-protein] dehydratase: fabZ.
9. Enoylpimeloyl-[acp] methyl ester <=> Pimeloyl-[acyl-carrier protein] methyl ester. Enoylpimeloyl-[acp] methyl ester + NADPH + H+ <=> Pimeloyl-[acyl-carrier protein] methyl ester + NADP+ (R10122, EC 1.3.1.10). Catalysed by enoyl-[acyl-carrier protein] reductase I: fabI.
10. Pimeloyl-[acyl-carrier protein] methyl ester <=> Pimeloyl-[acyl-carrier protein]. Pimeloyl-[acyl-carrier protein] methyl ester + H2O <=> Pimeloyl-[acyl-carrier protein] + Methanol (R09725, EC 3.1.1.85). Catalysed by pimeloyl-[acyl-carrier protein] methyl ester esterase: bioH (CVFO_1562).

Histidine biosynthesis, PRPP => histidine (module M00026, complete in this genome)
1. 5-Phospho-alpha-D-ribose 1-diphosphate <=> 1-(5-Phospho-D-ribosyl)-ATP. 1-(5-Phospho-D-ribosyl)-ATP + Diphosphate <=> ATP + 5-Phospho-alpha-D-ribose 1-diphosphate (R01071, EC 2.4.2.17). Catalysed by ATP phosphoribosyltransferase: hisG (CVFO_0578); ATP phosphoribosyltransferase regulatory subunit: hisZ (CVFO_1095).
2. 1-(5-Phospho-D-ribosyl)-ATP <=> Phosphoribosyl-AMP. 1-(5-Phospho-D-ribosyl)-ATP + H2O <=> Phosphoribosyl-AMP + Diphosphate (R04035, EC 3.6.1.31). Catalysed by phosphoribosyl-ATP pyrophosphohydrolase: hisE (CVFO_0896).
3. Phosphoribosyl-AMP <=> 5-(5-Phospho-D-ribosylaminoformimino)-1-(5-phosphoribosyl)-imidazole-4-carboxamide. Phosphoribosyl-AMP + H2O <=> 5-(5-Phospho-D-ribosylaminoformimino)-1-(5-phosphoribosyl)-imidazole-4-carboxamide (R04037, EC 3.5.4.19). Catalysed by phosphoribosyl-AMP cyclohydrolase: hisI (CVFO_0895).
4. 5-(5-Phospho-D-ribosylaminoformimino)-1-(5-phosphoribosyl)-imidazole-4-carboxamide <=> N-(5'-Phospho-D-1'-ribulosylformimino)-5-amino-1-(5''-phospho-D-ribosyl)-4-imidazolecarboxamide (R04640, EC 5.3.1.16). Catalysed by phosphoribosylformimino-5-aminoimidazole carboxamide ribotide isomerase: hisA (CVFO_1354).
5. N-(5'-Phospho-D-1'-ribulosylformimino)-5-amino-1-(5''-phospho-D-ribosyl)-4-imidazolecarboxamide <=> D-erythro-1-(Imidazol-4-yl)glycerol 3-phosphate. N-(5'-Phospho-D-1'-ribulosylformimino)-5-amino-1-(5''-phospho-D-ribosyl)-4-imidazolecarboxamide + L-Glutamine <=> D-erythro-1-(Imidazol-4-yl)glycerol 3-phosphate + 1-(5'-Phosphoribosyl)-5-amino-4-imidazolecarboxamide + L-Glutamate (R04558, EC 4.3.2.10). Catalysed by imidazole glycerol-phosphate synthase subunit HisF: CVFO_0762, CVFO_1057; imidazole glycerol-phosphate synthase subunit HisH: hisH (CVFO_0340).
6. D-erythro-1-(Imidazol-4-yl)glycerol 3-phosphate <=> 3-(Imidazol-4-yl)-2-oxopropyl phosphate. D-erythro-1-(Imidazol-4-yl)glycerol 3-phosphate <=> 3-(Imidazol-4-yl)-2-oxopropyl phosphate + H2O (R03457, EC 4.2.1.19). Catalysed by imidazoleglycerol-phosphate dehydratase: hisB (CVFO_0339).
7. 3-(Imidazol-4-yl)-2-oxopropyl phosphate <=> L-Histidinol phosphate. L-Histidinol phosphate + 2-Oxoglutarate <=> 3-(Imidazol-4-yl)-2-oxopropyl phosphate + L-Glutamate (R03243, EC 2.6.1.9). Catalysed by histidinol-phosphate aminotransferase: CVFO_0334, CVFO_0547.
8. L-Histidinol phosphate <=> L-Histidinol. Reaction R03013. No gene is listed for this step.
9. L-Histidinol <=> L-Histidinal. L-Histidinol + NAD+ <=> L-Histidinal + NADH + H+ (R03012, EC 1.1.1.23). Catalysed by histidinol dehydrogenase: hisD (CVFO_0577).
10. L-Histidinal <=> L-Histidine. L-Histidinal + H2O + NAD+ <=> L-Histidine + NADH + H+ (R01163, EC 1.1.1.23). Catalysed by histidinol dehydrogenase: hisD.

Deoxyribonucleotide biosynthesis, ADP/GDP/CDP/UDP => dATP/dGTP/dCTP/dUTP (module M00053, complete in this genome)
1. ADP <=> dADP. dADP + Thioredoxin disulfide + H2O <=> Thioredoxin + ADP (R02017, EC 1.17.4.1). Catalysed by ribonucleoside-diphosphate reductase alpha chain: nrdA (CVFO_0834); ribonucleoside-diphosphate reductase beta chain: nrdB (CVFO_0833).
2. dADP <=> dATP. ATP + dADP <=> ADP + dATP (R01137, EC 2.7.4.6). Catalysed by nucleoside-diphosphate kinase: ndk (CVFO_0752).
3. New starting compound: GDP <=> dGDP. dGDP + Thioredoxin disulfide + H2O <=> GDP + Thioredoxin (R02019, EC 1.17.4.1). Catalysed by ribonucleoside-diphosphate reductase alpha chain: nrdA; ribonucleoside-diphosphate reductase beta chain: nrdB.
4. dGDP <=> dGTP. ATP + dGDP <=> ADP + dGTP (R01857, EC 2.7.4.6). Catalysed by nucleoside-diphosphate kinase: ndk.
5. New starting compound: CDP <=> dCDP. dCDP + Thioredoxin disulfide + H2O <=> Thioredoxin + CDP (R02024, EC 1.17.4.1). Catalysed by ribonucleoside-diphosphate reductase alpha chain: nrdA; ribonucleoside-diphosphate reductase beta chain: nrdB.
6. dCDP <=> dCTP. ATP + dCDP <=> ADP + dCTP (R02326, EC 2.7.4.6). Catalysed by nucleoside-diphosphate kinase: ndk.
7. New starting compound: UDP <=> dUDP. dUDP + Thioredoxin disulfide + H2O <=> Thioredoxin + UDP (R02018, EC 1.17.4.1). Catalysed by ribonucleoside-diphosphate reductase alpha chain: nrdA; ribonucleoside-diphosphate reductase beta chain: nrdB.
8. dUDP <=> dUTP. ATP + dUDP <=> ADP + dUTP (R02331, EC 2.7.4.6). Catalysed by nucleoside-diphosphate kinase: ndk.

Siroheme biosynthesis, glutamyl-tRNA => siroheme (module M00846, complete in this genome)
1. L-Glutamyl-tRNA(Glu) <=> (S)-4-Amino-5-oxopentanoate. Reaction R04109 (hemA), as in step 2 of module M00121.
2. (S)-4-Amino-5-oxopentanoate <=> 5-Aminolevulinate. Reaction R02272 (hemL), as in step 3 of module M00121.
3. 5-Aminolevulinate <=> Porphobilinogen. Reaction R00036 (hemB), as in step 4 of module M00121.
4. Porphobilinogen <=> Hydroxymethylbilane. Reaction R00084 (hemC), as in step 5 of module M00121.
5. Hydroxymethylbilane <=> Uroporphyrinogen III. Reaction R03165 (hemD), as in step 6 of module M00121.
6. Uroporphyrinogen III <=> Precorrin 2. 2 S-Adenosyl-L-methionine + Uroporphyrinogen III <=> 2 S-Adenosyl-L-homocysteine + Precorrin 2 (R03194, EC 2.1.1.107). Catalysed by uroporphyrin-III C-methyltransferase / precorrin-2 dehydrogenase / sirohydrochlorin ferrochelatase: cysG (CVFO_0961).
7. Precorrin 2 <=> Sirohydrochlorin. Precorrin 2 + NAD+ <=> Sirohydrochlorin + NADH + H+ (R03947, EC 1.3.1.76). Catalysed by uroporphyrin-III C-methyltransferase / precorrin-2 dehydrogenase / sirohydrochlorin ferrochelatase: cysG.
8. Sirohydrochlorin <=> Siroheme. Siroheme + 2 H+ <=> Fe2+ + Sirohydrochlorin (R02864, EC 4.99.1.4). Catalysed by uroporphyrin-III C-methyltransferase / precorrin-2 dehydrogenase / sirohydrochlorin ferrochelatase: cysG.

PreQ1 biosynthesis, GTP => 7-Aminomethyl-7-deazaguanine (module M00988, complete in this genome)
1. GTP <=> Formamidopyrimidine nucleoside triphosphate. GTP + H2O <=> Formamidopyrimidine nucleoside triphosphate (R00428, EC 3.5.4.16). Catalysed by GTP cyclohydrolase IB: CVFO_0356.
2. Formamidopyrimidine nucleoside triphosphate <=> 2,5-Diaminopyrimidine nucleoside triphosphate. Formamidopyrimidine nucleoside triphosphate + H2O <=> 2,5-Diaminopyrimidine nucleoside triphosphate + Formate (R05046, EC 3.5.4.16). Catalysed by GTP cyclohydrolase IB: CVFO_0356.
